SRR9206100.asm1 (Gibbons-Lab/2021_microbiome_course_data): Glycerophospholipid metabolism
Organism: an organism or community that the file does not name
94 reactions and 13 genes.
The model file names no subsystems; reactions are grouped by the subsystem or pathway that their identifiers have in BiGG, VMH, KEGG or MetaCyc, so a group may be only a fragment of its pathway.

- 2-Acyl-sn-glycero-3-phosphoglycerol (n-C16:1) + Cis-hexadec-9-enoyl-[acyl-carrier protein] (n-C16:1) -> Acyl carrier protein + Phosphatidylglycerol (dihexadec-9-enoyl, n-C16:1) in the cytosol. 2 acyl acyl carrier protein glycerophospho glycerol acyltransferase  n C160, encoded by k141_141_70.
- 2-Acyl-sn-glycero-3-phosphoethanolamine (n-C16:1) + Cis-hexadec-9-enoyl-[acyl-carrier protein] (n-C16:1) -> Acyl carrier protein + Phosphatidylethanolamine (dihexadec-9enoyl, n-C16:1) in the cytosol. 2 acyl acyl carrier protein glycerophospho glycerol acyltransferase  n C160, encoded by k141_141_70.
- 2-Acyl-sn-glycero-3-phosphoethanolamine (n-C12:0) + ATP + Dodecanoate (n-C12:0) -> AMP + Phosphatidylethanolamine (didodecanoyl, n-C12:0) + Diphosphate in the cytosol. 2-acyl-glycerophospho-ethanolamine acyltransferase (n-C12:0), encoded by k141_143_18.
- 2-Acyl-sn-glycero-3-phosphoethanolamine (n-C14:0) + ATP + Tetradecanoate (n-C14:0) -> AMP + Phosphatidylethanolamine (ditetradecanoyl, n-C14:0) + Diphosphate in the cytosol. 2-acyl-glycerophospho-ethanolamine acyltransferase (n-C14:0), encoded by k141_143_18.
- 2-Acyl-sn-glycero-3-phosphoethanolamine (n-C16:0) + ATP + Hexadecanoate (n-C16:0) -> AMP + Phosphatidylethanolamine (dihexadecanoyl, n-C16:0) + Diphosphate in the cytosol. 2-acyl-glycerophospho-ethanolamine acyltransferase (n-C16:0) (EC 2.3.1.40), encoded by k141_143_18.
- 2-Acyl-sn-glycero-3-phosphoethanolamine (n-C18:0) + ATP + Octadecanoate (n-C18:0) -> AMP + Phosphatidylethanolamine (dioctadecanoyl, n-C18:0) + Diphosphate in the cytosol. 2-acyl-glycerophospho-ethanolamine acyltransferase (n-C18:0) (EC 2.3.1.40), encoded by k141_143_18.
- 2-Acyl-sn-glycero-3-phosphoethanolamine (n-C18:1) + ATP + Octadecenoate (n-C18:1) -> AMP + Phosphatidylethanolamine (dioctadec-11-enoyl, n-C18:1) + Diphosphate in the cytosol. 2-acyl-glycerophospho-ethanolamine acyltransferase (n-C18:1), encoded by k141_143_18.
- 2-Acyl-sn-glycero-3-phosphoglycerol (n-C12:0) + ATP + Dodecanoate (n-C12:0) -> AMP + Phosphatidylglycerol (didodecanoyl, n-C12:0) + Diphosphate in the cytosol. 2-acyl-glycerophospho-glycerol acyltransferase (n-C12:0), encoded by k141_143_18.
- 2-Acyl-sn-glycero-3-phosphoglycerol (n-C14:0) + ATP + Tetradecanoate (n-C14:0) -> AMP + Phosphatidylglycerol (ditetradecanoyl, n-C14:0) + Diphosphate in the cytosol. 2-acyl-glycerophospho-glycerol acyltransferase (n-C14:0), encoded by k141_143_18.
- 2-Acyl-sn-glycero-3-phosphoglycerol (n-C16:0) + ATP + Hexadecanoate (n-C16:0) -> AMP + Phosphatidylglycerol (dihexadecanoyl, n-C16:0) + Diphosphate in the cytosol. 2-acyl-glycerophospho-glycerol acyltransferase (n-C16:0), encoded by k141_143_18.
- 2 Phosphatidylglycerol (dihexadecanoyl, n-C16:0) <-> Cardiolipin (tetrahexadecanoyl, n-C16:0) + Glycerol in the cytosol. Cardiolipin synthase (n-C16:0), encoded by k141_16_84.
- 2-Acyl-sn-glycero-3-phosphoglycerol (n-C18:0) + ATP + Octadecanoate (n-C18:0) -> AMP + Phosphatidylglycerol (dioctadecanoyl, n-C18:0) + Diphosphate in the cytosol. 2-acyl-glycerophospho-glycerol acyltransferase (n-C18:0), encoded by k141_143_18.
- 2-Acyl-sn-glycero-3-phosphoglycerol (n-C18:1) + ATP + Octadecenoate (n-C18:1) -> AMP + Phosphatidylglycerol (dioctadec-11-enoyl, n-C18:1) + Diphosphate in the cytosol. 2-acyl-glycerophospho-glycerol acyltransferase (n-C18:1), encoded by k141_143_18.
- Dodecanoyl-ACP (n-C12:0ACP) + H+ + Phosphate -> Acyl carrier protein + Dodecanoly-phosphate (n-C12:0) in the cytosol. Acyl-(acyl carrier protein):phosphate acyltransferase (C12:0), encoded by k141_68_11 or (k141_139_17 and k141_68_11).
- Dodecanoly-phosphate (n-C12:0) + Glycerol 3-phosphate -> 1-dodecanoyl-sn-glycerol 3-phosphate + H+ + Phosphate in the cytosol. Acyl-phosphate:glycerol-3-phosphate acyltransferase (C12:0), encoded by k141_132_44.
- 1-dodecanoyl-sn-glycerol 3-phosphate + Dodecanoyl-ACP (n-C12:0ACP) -> Acyl carrier protein + 1,2-didodecanoyl-sn-glycerol 3-phosphate in the cytosol. 1-tetradecanoyl-sn-glycerol 3-phosphate O-acyltransferase (n-C12:0) (EC 2.3.1.51), encoded by k141_64_5.
- CTP + H+ + 1,2-didodecanoyl-sn-glycerol 3-phosphate -> CDP-1,2-didodecanoylglycerol + Diphosphate in the cytosol. CDP-diacylglycerol synthetase (n-C12:0) (EC 2.7.7.41), encoded by k141_42_92.
- CDP-1,2-didodecanoylglycerol + Glycerol 3-phosphate -> CMP + H+ + Phosphatidylglycerophosphate (didodecanoyl, n-C12:0) in the cytosol. Phosphatidylglycerol synthase (n-C12:0) (EC 2.7.8.5), no gene assigned.
- H+ + Phosphate + Cis-tetradec-7-enoyl-[acyl-carrier protein] (n-C14:1) -> Acyl carrier protein + Tetradecanoyl-phosphate (n-C14:1) in the cytosol. Acyl-(acyl carrier protein):phosphate acyltransferase (C14:1), encoded by k141_68_11 or (k141_139_17 and k141_68_11).
- Glycerol 3-phosphate + Tetradecanoyl-phosphate (n-C14:1) -> 1-tetradec-7-enoyl-sn-glycerol 3-phosphate + H+ + Phosphate in the cytosol. Acyl-phosphate:glycerol-3-phosphate acyltransferase (C14:1), encoded by k141_132_44.
- 1-tetradec-7-enoyl-sn-glycerol 3-phosphate + Cis-tetradec-7-enoyl-[acyl-carrier protein] (n-C14:1) -> Acyl carrier protein + 1,2-ditetradec-7-enoyl-sn-glycerol 3-phosphate in the cytosol. 1-tetradec-7-enoyl-sn-glycerol 3-phosphate O-acyltransferase (n-C14:1) (EC 2.3.1.51), encoded by k141_64_5.
- CTP + H+ + 1,2-ditetradec-7-enoyl-sn-glycerol 3-phosphate -> CDP-1,2-ditetradec-7-enoylglycerol + Diphosphate in the cytosol. CDP-diacylglycerol synthetase (n-C14:1) (EC 2.7.7.41), encoded by k141_42_92.
- CDP-1,2-ditetradec-7-enoylglycerol + Glycerol 3-phosphate -> CMP + H+ + Phosphatidylglycerophosphate (ditetradec-7-enoyl, n-C14:1) in the cytosol. Phosphatidylglycerol synthase (n-C14:1), no gene assigned.
- H+ + Cis-hexadec-9-enoyl-[acyl-carrier protein] (n-C16:1) + Phosphate -> Acyl carrier protein + Hexadecanoyl-phosphate (n-C16:1) in the cytosol. Acyl-(acyl carrier protein):phosphate acyltransferase (C16:1), encoded by k141_68_11 or (k141_139_17 and k141_68_11).
- Glycerol 3-phosphate + Hexadecanoyl-phosphate (n-C16:1) -> 1-hexadec-9-enoyl-sn-glycerol 3-phosphate + H+ + Phosphate in the cytosol. Acyl-phosphate:glycerol-3-phosphate acyltransferase (C16:1), encoded by k141_132_44.
- 1-hexadec-9-enoyl-sn-glycerol 3-phosphate + Cis-hexadec-9-enoyl-[acyl-carrier protein] (n-C16:1) -> Acyl carrier protein + 1,2-dihexadec-9-enoyl-sn-glycerol 3-phosphate in the cytosol. 1-hexadec-7-enoyl-sn-glycerol 3-phosphate O-acyltransferase (n-C16:1) (EC 2.3.1.51), encoded by k141_64_5.
- CTP + H+ + 1,2-dihexadec-9-enoyl-sn-glycerol 3-phosphate -> CDP-1,2-dihexadec-9-enoylglycerol + Diphosphate in the cytosol. CDP-diacylglycerol synthetase (n-C16:1) (EC 2.7.7.41), encoded by k141_42_92.
- CDP-1,2-dihexadec-9-enoylglycerol + Glycerol 3-phosphate -> CMP + H+ + Phosphatidylglycerophosphate (dihexadec-9-enoyl, n-C16:1) in the cytosol. Phosphatidylglycerol synthase (n-C16:1) (EC 2.7.8.5), no gene assigned.
- 1,2-Diacyl-sn-glycerol (ditetradecanoyl, n-C14:0) + ATP -> ADP + H+ + 1,2-ditetradecanoyl-sn-glycerol 3-phosphate in the cytosol. Diacylglycerol kinase (n-C14:0), no gene assigned.
- CTP + H+ + 1,2-ditetradecanoyl-sn-glycerol 3-phosphate -> CDP-1,2-ditetradecanoylglycerol + Diphosphate in the cytosol. CDP-diacylglycerol synthetase (n-C14:0) (EC 2.7.7.41), encoded by k141_42_92.
- CDP-1,2-ditetradecanoylglycerol + Glycerol 3-phosphate -> CMP + H+ + Phosphatidylglycerophosphate (ditetradecanoyl, n-C14:0) in the cytosol. Phosphatidylglycerol synthase (n-C14:0), no gene assigned.
- 1,2-Diacyl-sn-glycerol (dihexadecanoyl, n-C16:0) + ATP -> ADP + H+ + 1,2-dihexadecanoyl-sn-glycerol 3-phosphate in the cytosol. Diacylglycerol kinase (n-C16:0) (EC 2.7.1.107), encoded by k141_132_30.
- CTP + H+ + 1,2-dihexadecanoyl-sn-glycerol 3-phosphate -> CDP-1,2-dihexadecanoylglycerol + Diphosphate in the cytosol. CDP-diacylglycerol synthetase (n-C16:0) (EC 2.7.7.41), encoded by k141_42_92.
- CDP-1,2-dihexadecanoylglycerol + Glycerol 3-phosphate -> CMP + H+ + Phosphatidylglycerophosphate (dihexadecanoyl, n-C16:0) in the cytosol. Phosphatidylglycerol synthase (n-C16:0) (EC 2.7.8.5), no gene assigned.
- 1,2-Diacyl-sn-glycerol (dioctadecanoyl, n-C18:0) + ATP -> ADP + H+ + 1,2-dioctadecanoyl-sn-glycerol 3-phosphate in the cytosol. Diacylglycerol kinase (n-C18:0), no gene assigned.
- CTP + H+ + 1,2-dioctadecanoyl-sn-glycerol 3-phosphate -> CDP-1,2-dioctadecanoylglycerol + Diphosphate in the cytosol. CDP-diacylglycerol synthetase (n-C18:0) (EC 2.7.7.41), encoded by k141_42_92.
- CDP-1,2-dioctadecanoylglycerol + Glycerol 3-phosphate -> CMP + H+ + Phosphatidylglycerophosphate (dioctadecanoyl, n-C18:0) in the cytosol. Phosphatidylglycerol synthase (n-C18:0) (EC 2.7.8.5), no gene assigned.
- 1,2-Diacyl-sn-glycerol (dioctadec-11-enoyl, n-C18:1) + ATP -> ADP + H+ + 1,2-dioctadec-11-enoyl-sn-glycerol 3-phosphate in the cytosol. Diacylglycerol kinase (n-C18:1), no gene assigned.
- CTP + H+ + 1,2-dioctadec-11-enoyl-sn-glycerol 3-phosphate -> CDP-1,2-dioctadec-11-enoylglycerol + Diphosphate in the cytosol. CDP-diacylglycerol synthetase (n-C18:1) (EC 2.7.7.41), encoded by k141_42_92.
- CDP-1,2-dioctadec-11-enoylglycerol + Glycerol 3-phosphate -> CMP + H+ + Phosphatidylglycerophosphate (dioctadec-11-enoyl, n-C18:1) in the cytosol. Phosphatidylglycerol synthase (n-C18:1) (EC 2.7.8.5), no gene assigned.
- 2-tetradec-7-enoyl-sn-glycerol 3-phosphate + H2O -> Glycerol 3-phosphate + 2 H+ + Tetradecenoate (n-C14:1) in the cytosol. Lysophospholipase L2 (2-acylglycerophosphotidate, n-C14:1) (EC 3.1.1.5), no gene assigned.
- Dodecanoyl-ACP (n-C12:0ACP) + Glycerol 3-phosphate -> 1-dodecanoyl-sn-glycerol 3-phosphate + Acyl carrier protein in the cytosol. Glycerol-3-phosphate acyltransferase (C12:0) (EC 2.3.1.15), encoded by k141_139_17 or k141_68_11.
- Glycerol 3-phosphate + Cis-tetradec-7-enoyl-[acyl-carrier protein] (n-C14:1) -> 1-tetradec-7-enoyl-sn-glycerol 3-phosphate + Acyl carrier protein in the cytosol. Glycerol-3-phosphate acyltransferase (C14:1) (EC 2.3.1.15), encoded by k141_139_17.
- Glycerol 3-phosphate + Cis-hexadec-9-enoyl-[acyl-carrier protein] (n-C16:1) -> 1-hexadec-9-enoyl-sn-glycerol 3-phosphate + Acyl carrier protein in the cytosol. Glycerol-3-phosphate acyltransferase (C16:1) (EC 2.3.1.15), encoded by k141_132_44 or k141_139_17 or k141_68_11.
- Dihydroxyacetone phosphate + H+ + Nicotinamide adenine dinucleotide - reduced <-> Glycerol 3-phosphate + Nicotinamide adenine dinucleotide in the cytosol. Glycerol 3 phosphate dehydrogenase  NAD (EC 1.1.1.8, 1.1.1.94), encoded by k141_127_27.
- Glycerol 3-phosphate + Menaquinone 7 -> Dihydroxyacetone phosphate + Menaquinol 7 in the cytosol. Glycerol 3 phosphate dehydrogenase  menaquinone 7, encoded by k141_42_18.
- 2-Acyl-sn-glycero-3-phosphoethanolamine (n-C14:1) + ATP + Tetradecenoate (n-C14:1) -> AMP + Phosphatidylethanolamine (ditetradec-7-enoyl, n-C14:1) + Diphosphate in the cytosol. 2-acyl-glycerophospho-ethanolamine acyltransferase (n-C14:1), encoded by k141_143_18.
- 2-Acyl-sn-glycero-3-phosphoglycerol (n-C14:1) + ATP + Tetradecenoate (n-C14:1) -> AMP + Phosphatidylglycerol (ditetradec-7-enoyl, n-C14:1) + Diphosphate in the cytosol. 2-acyl-glycerophospho-glycerol acyltransferase (n-C14:1), encoded by k141_143_18.
- 2-hexadec-9-enoyl-sn-glycerol 3-phosphate + H2O -> Glycerol 3-phosphate + 2 H+ + Hexadecenoate (n-C16:1) in the cytosol. Lysophospholipase L2 (2-acylglycerophosphotidate, n-C16:1), no gene assigned.
- 2-Acyl-sn-glycero-3-phosphoethanolamine (n-C16:1) + ATP + Hexadecenoate (n-C16:1) -> AMP + Phosphatidylethanolamine (dihexadec-9enoyl, n-C16:1) + Diphosphate in the cytosol. 2-acyl-glycerophospho-ethanolamine acyltransferase (n-C16:1), encoded by k141_143_18.
- 2-Acyl-sn-glycero-3-phosphoglycerol (n-C16:1) + ATP + Hexadecenoate (n-C16:1) -> AMP + Phosphatidylglycerol (dihexadec-9-enoyl, n-C16:1) + Diphosphate in the cytosol. 2-acyl-glycerophospho-glycerol acyltransferase (n-C16:1), encoded by k141_143_18.
- H2O + Phosphatidylglycerophosphate (didodecanoyl, n-C12:0) -> Phosphatidylglycerol (didodecanoyl, n-C12:0) + Phosphate in the periplasm. Phosphatidylglycerol phosphate phosphatase (periplasm, n-C14:0) (EC 3.1.3.27), no gene assigned.
- 2 Phosphatidylglycerol (didodecanoyl, n-C12:0) <-> Cardiolipin (tetradodecanoyl, n-C12:0) + Glycerol in the periplasm. Cardiolipin synthase (periplasmic, n-C12:0), encoded by k141_101_54 or k141_101_79 or k141_16_84.
- Cardiolipin (tetradodecanoyl, n-C12:0) + H2O -> H+ + 1,2-didodecanoyl-sn-glycerol 3-phosphate + Phosphatidylglycerol (didodecanoyl, n-C12:0) in the periplasm. Cardiolipin hydrolase (periplasm, n-C12:0), no gene assigned.
- H2O + 1,2-didodecanoyl-sn-glycerol 3-phosphate -> 1-dodecanoyl-sn-glycerol 3-phosphate + Dodecanoate (n-C12:0) + H+ in the periplasm. Phospholipase A2 (phosphatidate, n-C12:0) (periplasm) (EC 3.1.1.4), no gene assigned.
- 1-dodecanoyl-sn-glycerol 3-phosphate + H2O -> Dodecanoate (n-C12:0) + Glycerol 3-phosphate + H+ in the periplasm. Lysophospholipase L1 (2-acylglycerophosphotidate, n-C12:0) (periplasm) (EC 3.1.1.5), no gene assigned.
- H2O + Phosphatidylglycerol (didodecanoyl, n-C12:0) -> 2-Acyl-sn-glycero-3-phosphoglycerol (n-C12:0) + Dodecanoate (n-C12:0) + H+ in the periplasm. Phospholipase A1 (phosphatidylglycerol, n-C12:0) (periplasm), no gene assigned.
- 2 Phosphatidylglycerol (ditetradecanoyl, n-C14:0) <-> Cardiolipin (tetratetradecanoyl, n-C14:0) + Glycerol in the periplasm. Cardiolipin synthase (periplasmic, n-C14:0), encoded by k141_101_54 or k141_101_79 or k141_16_84.
- Cardiolipin (tetratetradecanoyl, n-C14:0) + H2O -> H+ + 1,2-ditetradecanoyl-sn-glycerol 3-phosphate + Phosphatidylglycerol (ditetradecanoyl, n-C14:0) in the periplasm. Cardiolipin hydrolase (periplasm, n-C14:0), no gene assigned.
- H2O + 1,2-ditetradecanoyl-sn-glycerol 3-phosphate -> 1,2-Diacyl-sn-glycerol (ditetradecanoyl, n-C14:0) + Phosphate in the periplasm. Phosphatidate phosphatase (periplasmic, n-C14:0), no gene assigned.
- H2O + Phosphatidylglycerol (ditetradecanoyl, n-C14:0) -> 2-Acyl-sn-glycero-3-phosphoglycerol (n-C14:0) + H+ + Tetradecanoate (n-C14:0) in the periplasm. Phospholipase A1 (phosphatidylglycerol, n-C14:0) (periplasm), no gene assigned.
- 2 Phosphatidylglycerol (ditetradec-7-enoyl, n-C14:1) <-> Cardiolipin (tetratetradec-7-enoyl, n-C14:1) + Glycerol in the periplasm. Cardiolipin synthase (periplasmic, n-C14:1), encoded by k141_101_54 or k141_101_79 or k141_16_84.
- Cardiolipin (tetratetradec-7-enoyl, n-C14:1) + H2O -> H+ + 1,2-ditetradec-7-enoyl-sn-glycerol 3-phosphate + Phosphatidylglycerol (ditetradec-7-enoyl, n-C14:1) in the periplasm. Cardiolipin hydrolase (periplasm, n-C14:1), no gene assigned.
- H2O + 1,2-ditetradec-7-enoyl-sn-glycerol 3-phosphate -> 2-tetradec-7-enoyl-sn-glycerol 3-phosphate + Tetradecenoate (n-C14:1) in the periplasm. Phospholipase A1 (phosphatidate, n-C14:1) (periplasm) (EC 3.1.1.32), no gene assigned.
- H2O + Phosphatidylglycerol (ditetradec-7-enoyl, n-C14:1) -> 2-Acyl-sn-glycero-3-phosphoglycerol (n-C14:1) + H+ + Tetradecenoate (n-C14:1) in the periplasm. Phospholipase A1 (phosphatidylglycerol, n-C14:1) (periplasm), no gene assigned.
- 2 Phosphatidylglycerol (dihexadecanoyl, n-C16:0) <-> Cardiolipin (tetrahexadecanoyl, n-C16:0) + Glycerol in the periplasm. Cardiolipin synthase (periplasmic, n-C16:0), encoded by k141_101_54 or k141_101_79 or k141_16_84.
- Cardiolipin (tetrahexadecanoyl, n-C16:0) + H2O -> H+ + 1,2-dihexadecanoyl-sn-glycerol 3-phosphate + Phosphatidylglycerol (dihexadecanoyl, n-C16:0) in the periplasm. Cardiolipin hydrolase (periplasm, n-C16:0), no gene assigned.
- H2O + 1,2-dihexadecanoyl-sn-glycerol 3-phosphate -> 1,2-Diacyl-sn-glycerol (dihexadecanoyl, n-C16:0) + Phosphate in the periplasm. Phosphatidate phosphatase (periplasmic, n-C16:0) (EC 3.1.3.4), no gene assigned.
- H2O + Phosphatidylglycerol (dihexadecanoyl, n-C16:0) -> 2-Acyl-sn-glycero-3-phosphoglycerol (n-C16:0) + H+ + Hexadecanoate (n-C16:0) in the periplasm. Phospholipase A1 (phosphatidylglycerol, n-C16:0) (periplasm), no gene assigned.
- 2 Phosphatidylglycerol (dihexadec-9-enoyl, n-C16:1) <-> Cardiolipin (tetrahexadec-9-enoyl, n-C16:1) + Glycerol in the periplasm. Cardiolipin synthase (periplasmic, n-C16:1), encoded by k141_101_54 or k141_101_79 or k141_16_84.
- Cardiolipin (tetrahexadec-9-enoyl, n-C16:1) + H2O -> H+ + 1,2-dihexadec-9-enoyl-sn-glycerol 3-phosphate + Phosphatidylglycerol (dihexadec-9-enoyl, n-C16:1) in the periplasm. Cardiolipin hydrolase (periplasm, n-C16:1), no gene assigned.
- H2O + 1,2-dihexadec-9-enoyl-sn-glycerol 3-phosphate -> 2-hexadec-9-enoyl-sn-glycerol 3-phosphate + Hexadecenoate (n-C16:1) in the periplasm. Phospholipase A1 (phosphatidate, n-C16:1) (periplasm), no gene assigned.
- H2O + Phosphatidylglycerol (dihexadec-9-enoyl, n-C16:1) -> 2-Acyl-sn-glycero-3-phosphoglycerol (n-C16:1) + H+ + Hexadecenoate (n-C16:1) in the periplasm. Phospholipase A1 (phosphatidylglycerol, n-C16:1) (periplasm), no gene assigned.
- 2 Phosphatidylglycerol (dioctadecanoyl, n-C18:0) <-> Cardiolipin (tetraoctadecanoyl, n-C18:0) + Glycerol in the periplasm. Cardiolipin synthase (periplasmic, n-C18:0), encoded by k141_101_54 or k141_101_79 or k141_16_84.
- Cardiolipin (tetraoctadecanoyl, n-C18:0) + H2O -> H+ + 1,2-dioctadecanoyl-sn-glycerol 3-phosphate + Phosphatidylglycerol (dioctadecanoyl, n-C18:0) in the periplasm. Cardiolipin hydrolase (periplasm, n-C18:0), no gene assigned.
- H2O + 1,2-dioctadecanoyl-sn-glycerol 3-phosphate -> 1,2-Diacyl-sn-glycerol (dioctadecanoyl, n-C18:0) + Phosphate in the periplasm. Phosphatidate phosphatase (periplasmic, n-C18:0), no gene assigned.
- H2O + Phosphatidylglycerol (dioctadecanoyl, n-C18:0) -> 2-Acyl-sn-glycero-3-phosphoglycerol (n-C18:0) + H+ + Octadecanoate (n-C18:0) in the periplasm. Phospholipase A1 (phosphatidylglycerol, n-C18:0) (periplasm), no gene assigned.
- 2 Phosphatidylglycerol (dioctadec-11-enoyl, n-C18:1) <-> Cardiolipin (tetraoctadec-11-enoyl, n-C18:1) + Glycerol in the periplasm. Cardiolipin synthase (periplasmic, n-C18:1), encoded by k141_101_54 or k141_101_79 or k141_16_84.
- Cardiolipin (tetraoctadec-11-enoyl, n-C18:1) + H2O -> H+ + 1,2-dioctadec-11-enoyl-sn-glycerol 3-phosphate + Phosphatidylglycerol (dioctadec-11-enoyl, n-C18:1) in the periplasm. Cardiolipin hydrolase (periplasm, n-C18:1), no gene assigned.
- H2O + 1,2-dioctadec-11-enoyl-sn-glycerol 3-phosphate -> 1,2-Diacyl-sn-glycerol (dioctadec-11-enoyl, n-C18:1) + Phosphate in the periplasm. Phosphatidate phosphatase (periplasmic, n-C18:1), no gene assigned.
- H2O + Phosphatidylglycerol (dioctadec-11-enoyl, n-C18:1) -> 2-Acyl-sn-glycero-3-phosphoglycerol (n-C18:1) + H+ + Octadecenoate (n-C18:1) in the periplasm. Phospholipase A1 (phosphatidylglycerol, n-C18:1) (periplasm), no gene assigned.
- H2O + Phosphatidylglycerophosphate (ditetradecanoyl, n-C14:0) -> Phosphatidylglycerol (ditetradecanoyl, n-C14:0) + Phosphate in the periplasm. Phosphatidylglycerol phosphate phosphatase (periplasm, n-C14:0), no gene assigned.
- H2O + Phosphatidylglycerophosphate (ditetradec-7-enoyl, n-C14:1) -> Phosphatidylglycerol (ditetradec-7-enoyl, n-C14:1) + Phosphate in the periplasm. Phosphatidylglycerol phosphate phosphatase (periplasm, n-C14:1), no gene assigned.
- H2O + Phosphatidylglycerophosphate (dihexadecanoyl, n-C16:0) -> Phosphatidylglycerol (dihexadecanoyl, n-C16:0) + Phosphate in the periplasm. Phosphatidylglycerol phosphate phosphatase (periplasm, n-C16:0) (EC 3.1.3.27), no gene assigned.
- H2O + Phosphatidylglycerophosphate (dihexadec-9-enoyl, n-C16:1) -> Phosphatidylglycerol (dihexadec-9-enoyl, n-C16:1) + Phosphate in the periplasm. Phosphatidylglycerol phosphate phosphatase (periplasm, n-C16:1) (EC 3.1.3.27), no gene assigned.
- H2O + Phosphatidylglycerophosphate (dioctadecanoyl, n-C18:0) -> Phosphatidylglycerol (dioctadecanoyl, n-C18:0) + Phosphate in the periplasm. Phosphatidylglycerol phosphate phosphatase (periplasm, n-C18:0) (EC 3.1.3.27), no gene assigned.
- H2O + Phosphatidylglycerophosphate (dioctadec-11-enoyl, n-C18:1) -> Phosphatidylglycerol (dioctadec-11-enoyl, n-C18:1) + Phosphate in the periplasm. Phosphatidylglycerol phosphate phosphatase (periplasm, n-C18:1) (EC 3.1.3.27), no gene assigned.
- H2O + Phosphatidylethanolamine (didodecanoyl, n-C12:0) -> 2-Acyl-sn-glycero-3-phosphoethanolamine (n-C12:0) + Dodecanoate (n-C12:0) + H+ in the periplasm. Phospholipase A1 (phosphatidylethanolamine, n-C12:0) (periplasm), no gene assigned.
- H2O + Phosphatidylethanolamine (ditetradecanoyl, n-C14:0) -> 2-Acyl-sn-glycero-3-phosphoethanolamine (n-C14:0) + H+ + Tetradecanoate (n-C14:0) in the periplasm. Phospholipase A1 (phosphatidylethanolamine, n-C14:0) (periplasm), no gene assigned.
- H2O + Phosphatidylethanolamine (ditetradec-7-enoyl, n-C14:1) -> 2-Acyl-sn-glycero-3-phosphoethanolamine (n-C14:1) + H+ + Tetradecenoate (n-C14:1) in the periplasm. Phospholipase A1 (phosphatidylethanolamine, n-C14:1) (periplasm), no gene assigned.
- H2O + Phosphatidylethanolamine (dihexadecanoyl, n-C16:0) -> 2-Acyl-sn-glycero-3-phosphoethanolamine (n-C16:0) + H+ + Hexadecanoate (n-C16:0) in the periplasm. Phospholipase A1 (phosphatidylethanolamine, n-C16:0) (periplasm) (EC 3.1.1.32), no gene assigned.
- H2O + Phosphatidylethanolamine (dihexadec-9enoyl, n-C16:1) -> 2-Acyl-sn-glycero-3-phosphoethanolamine (n-C16:1) + H+ + Hexadecenoate (n-C16:1) in the periplasm. Phospholipase A1 (phosphatidylethanolamine, n-C16:1) (periplasm), no gene assigned.
- H2O + Phosphatidylethanolamine (dioctadecanoyl, n-C18:0) -> 2-Acyl-sn-glycero-3-phosphoethanolamine (n-C18:0) + H+ + Octadecanoate (n-C18:0) in the periplasm. Phospholipase A1 (phosphatidylethanolamine, n-C18:0) (periplasm) (EC 3.1.1.32), no gene assigned.
- H2O + Phosphatidylethanolamine (dioctadec-11-enoyl, n-C18:1) -> 2-Acyl-sn-glycero-3-phosphoethanolamine (n-C18:1) + H+ + Octadecenoate (n-C18:1) in the periplasm. Phospholipase A1 (phosphatidylethanolamine, n-C18:1) (periplasm), no gene assigned.

Genes: k141_141_70, k141_143_18, k141_68_11, k141_139_17, k141_64_5, k141_132_44, k141_101_54, k141_101_79, k141_16_84, k141_132_30, k141_42_92, k141_127_27, k141_42_18